Phenylalanine metabolism in Streptococcus agalactiae GB00557
Subsystem of AGORA2 Streptococcus agalactiae GB00557, a genome-scale metabolic model of Streptococcus agalactiae GB00557, version 2.01. It holds 12 reactions and 17 genes.

1. 3-deoxy-D-arabino-heptulosonate 7-phosphate synthetase, EC 4.1.2.15
   D-Erythrose 4-phosphate + H2O + Phosphoenolpyruvate → 2-Dehydro-3-deoxy-D-arabino-heptonate 7-phosphate + phosphate  (cytosol)
   Genes: unknown gene and SAG0329_RS113330 and unknown gene
   MetaNetX MNXR1486

2. 3-dehydroquinate synthase, EC 4.2.3.4
   2-Dehydro-3-deoxy-D-arabino-heptonate 7-phosphate → 3-Dehydroquinate + phosphate  (cytosol)
   Genes: SAG0329_RS111585 or WP_001195728.1
   MetaNetX MNXR1594

3. 3-dehydroquinate dehydratase, irreversible, EC 4.2.1.10
   3-Dehydroquinate → 3-Dehydroshikimate + H2O  (cytosol)
   Genes: SAG0329_RS111590 or WP_000589158.1
   MetaNetX MNXR55233

4. shikimate dehydrogenase, EC 1.1.1.25
   3-Dehydroshikimate + H+ + NADPH ⇌ NADP+ + Shikimate  (cytosol)
   Genes: SAG0329_RS113360 or WP_001086868.1
   MetaNetX MNXR55917

5. shikimate kinase, EC 2.7.1.71
   ATP + Shikimate → ADP + H+ + Shikimate 5-phosphate  (cytosol)
   Genes: 1154920.3.1634_1.peg
   MetaNetX MNXR4842

6. 3-phosphoshikimate 1-carboxyvinyltransferase, EC 2.5.1.19
   Phosphoenolpyruvate + Shikimate 5-phosphate ⇌ 5-O-(1-Carboxyvinyl)-3-phosphoshikimate + phosphate  (cytosol)
   Genes: 1154920.3.1633_6.peg
   MetaNetX MNXR4464

7. chorismate synthase, EC 4.2.3.5
   5-O-(1-Carboxyvinyl)-3-phosphoshikimate → chorismate + phosphate  (cytosol)
   Genes: 1154920.3.1882.peg
   MetaNetX MNXR1160

8. chorismate mutase, EC 5.4.99.5
   chorismate → Prephenate  (cytosol)
   Genes: 1154920.3.104_10.peg or 1154920.3.1385_10.peg
   MetaNetX MNXR1159

9. L-arogenate:2-oxoglutarate aminotransferase, EC 2.6.1.57
   L-Arogenate + Oxaloacetate ⇌ L-aspartate + Prephenate  (cytosol)
   Genes: 1154920.3.1266_18.peg or 1154920.3.1371_21.peg
   MetaNetX MNXR8691

10. 3,4-Dihydroxy-L-phenylalanine:2-oxoglutarate aminotransferase
   2 L-dopa + 2 2-Oxoglutarate ⇌ 2 3-(4-hydroxyphenyl)pyruvate + 2 L-glutamate + O2  (cytosol)
   Genes: WP_000587955.1

11. Phenylalanine Transaminase, EC 2.6.1.1, 2.6.1.42, 2.6.1.5, 2.6.1.57, 2.6.1.58, 2.6.1.9
   2-Oxoglutarate + L-phenylalanine ⇌ L-glutamate + keto-phenylpyruvate  (cytosol)
   Genes: 1154920.3.1266_18.peg or 1154920.3.1371_21.peg
   Rhea 25155; KEGG R00694; MetaNetX MNXR102631

12. L-Phenylalanine Carboxy-Lyase, EC 4.1.1.28, 4.1.1.53
   H+ + L-phenylalanine → CO2 + 2-phenylethanamine  (cytosol)
   Genes: WP_000019275.1 or SAG0329_RS111405
   Rhea 19720; KEGG R00699; MetaNetX MNXR102650

Genes: 1154920.3.104_10.peg, 1154920.3.1385_10.peg, 1154920.3.1882.peg, SAG0329_RS113330, WP_000587955.1, SAG0329_RS111585, WP_001195728.1, SAG0329_RS111590, WP_000589158.1, 1154920.3.1266_18.peg, 1154920.3.1371_21.peg, WP_000019275.1, SAG0329_RS111405, 1154920.3.1633_6.peg, SAG0329_RS113360, WP_001086868.1, 1154920.3.1634_1.peg